Glycosylphosphatidylinositol (gpi)-anchor biosynthesis in Saccharomyces cerevisiae S288C
Subsystem of The Consensus Genome-Scale Metabolic Model of Yeast (SysBioChalmers/overflow), a genome-scale metabolic model of Saccharomyces cerevisiae S288C. It holds 20 reactions and 16 genes.

reaction | equation | compartment | EC | gene rule | PMID
r_0137: acylation of GPI inositol at 2 position, GPI-anchor assembly, step 3 | 3.31773 prot_P47026 [cytoplasm] + 6-(alpha-D-glucosaminyl)-1-phosphatidyl-1D-myo-inositol [endoplasmic reticulum] + palmitoyl-CoA [endoplasmic reticulum] → 6-(alpha-D-glucosaminyl)-O-acyl-1-phosphatidyl-1D-myo-inositol [endoplasmic reticulum] + CoA [endoplasmic reticulum] | several | 2.3.-.- | GWT1 | 12714589
r_0137_REV: acylation of GPI inositol at 2 position, GPI-anchor assembly, step 3 (reversible) | 2.65061 prot_P47026 [cytoplasm] + 6-(alpha-D-glucosaminyl)-O-acyl-1-phosphatidyl-1D-myo-inositol [endoplasmic reticulum] + CoA [endoplasmic reticulum] → 6-(alpha-D-glucosaminyl)-1-phosphatidyl-1D-myo-inositol [endoplasmic reticulum] + palmitoyl-CoA [endoplasmic reticulum] | several | 2.3.-.- | GWT1 | 12714589
r_0518_REV: GPI-anchor assembly, step 2 (reversible) | 8.87117 prot_P23797 [cytoplasm] + 6-(alpha-D-glucosaminyl)-1-phosphatidyl-1D-myo-inositol [endoplasmic reticulum] + acetate [endoplasmic reticulum] + H+ [endoplasmic reticulum] → 6-(N-acetyl-alpha-D-glucosaminyl)-1-phosphatidyl-1D-myo-inositol [endoplasmic reticulum] + H2O [endoplasmic reticulum] | several | 3.5.1.89 | GPI12 | 10085243
r_0518: GPI-anchor assembly, step 2 | 10.7596 prot_P23797 [cytoplasm] + 6-(N-acetyl-alpha-D-glucosaminyl)-1-phosphatidyl-1D-myo-inositol [endoplasmic reticulum] + H2O [endoplasmic reticulum] → 6-(alpha-D-glucosaminyl)-1-phosphatidyl-1D-myo-inositol [endoplasmic reticulum] + acetate [endoplasmic reticulum] + H+ [endoplasmic reticulum] | several | 3.5.1.89 | GPI12 | 10085243
r_0519: GPI-anchor assembly, step 5 | 76.4615 prot_P25580 [cytoplasm] + 75.2537 prot_P47088 [cytoplasm] + 6-(alpha-D-glucosaminyl)-O-acyl-1-phosphatidyl-1D-myo-inositol [endoplasmic reticulum] + dolichyl D-mannosyl phosphate [endoplasmic reticulum] → 6-O-[alpha-D-mannosyl-(1->4)-alpha-D-glucosaminyl]-O-acyl-1-phosphatidyl-1D-myo-inositol [endoplasmic reticulum] + dolichyl phosphate [endoplasmic reticulum] | several | 2.4.1.- | PBN1 and GPI14 | 11102867
r_0519_REV: GPI-anchor assembly, step 5 (reversible) | 84.8976 prot_P25580 [cytoplasm] + 83.5565 prot_P47088 [cytoplasm] + 6-O-[alpha-D-mannosyl-(1->4)-alpha-D-glucosaminyl]-O-acyl-1-phosphatidyl-1D-myo-inositol [endoplasmic reticulum] + dolichyl phosphate [endoplasmic reticulum] → 6-(alpha-D-glucosaminyl)-O-acyl-1-phosphatidyl-1D-myo-inositol [endoplasmic reticulum] + dolichyl D-mannosyl phosphate [endoplasmic reticulum] | several | 2.4.1.- | PBN1 and GPI14 | 11102867
r_0521: GPI-anchor assembly, step 7 | 0.486834 prot_P38211 [cytoplasm] + 6-O-{2-O-[(2-aminoethyl)phosphoryl]-alpha-D-mannosyl-(1->4)-alpha-D-glucosaminyl}-O-acyl-1-phosphatidyl-1D-myo-inositol [endoplasmic reticulum] + dolichyl D-mannosyl phosphate [endoplasmic reticulum] → 6-O-{alpha-D-mannosyl-(1->6)-2-O-[(2-aminoethyl)phosphoryl]-alpha-D-mannosyl-(1->4)-alpha-D-glucosaminyl}-O-acyl-1-phosphatidyl-1D-myo-inositol [endoplasmic reticulum] + dolichyl phosphate [endoplasmic reticulum] | several | 2.4.1.- | GPI18 | 15623507
r_0521_REV: GPI-anchor assembly, step 7 (reversible) | 0.487738 prot_P38211 [cytoplasm] + 6-O-{alpha-D-mannosyl-(1->6)-2-O-[(2-aminoethyl)phosphoryl]-alpha-D-mannosyl-(1->4)-alpha-D-glucosaminyl}-O-acyl-1-phosphatidyl-1D-myo-inositol [endoplasmic reticulum] + dolichyl phosphate [endoplasmic reticulum] → 6-O-{2-O-[(2-aminoethyl)phosphoryl]-alpha-D-mannosyl-(1->4)-alpha-D-glucosaminyl}-O-acyl-1-phosphatidyl-1D-myo-inositol [endoplasmic reticulum] + dolichyl D-mannosyl phosphate [endoplasmic reticulum] | several | 2.4.1.- | GPI18 | 15623507
r_0520_REV: GPI-anchor assembly, step 6 (reversible) | 0.0297459 prot_P36051 [cytoplasm] + 6-O-{2-O-[(2-aminoethyl)phosphoryl]-alpha-D-mannosyl-(1->4)-alpha-D-glucosaminyl}-O-acyl-1-phosphatidyl-1D-myo-inositol [endoplasmic reticulum] → 6-O-[alpha-D-mannosyl-(1->4)-alpha-D-glucosaminyl]-O-acyl-1-phosphatidyl-1D-myo-inositol [endoplasmic reticulum] + phosphatidylethanolamine backbone [endoplasmic reticulum] | several | 2.-.-.- | MCD4 | 11102867
r_0520: GPI-anchor assembly, step 6 | 0.0297459 prot_P36051 [cytoplasm] + 6-O-[alpha-D-mannosyl-(1->4)-alpha-D-glucosaminyl]-O-acyl-1-phosphatidyl-1D-myo-inositol [endoplasmic reticulum] + phosphatidylethanolamine backbone [endoplasmic reticulum] → 6-O-{2-O-[(2-aminoethyl)phosphoryl]-alpha-D-mannosyl-(1->4)-alpha-D-glucosaminyl}-O-acyl-1-phosphatidyl-1D-myo-inositol [endoplasmic reticulum] | several | 2.-.-.- | MCD4 | 11102867
r_0523_EXP_1: GPI-anchor assembly, step 9 | 0.00710965 prot_Q06636 [cytoplasm] + 6-O-{alpha-D-mannosyl-(1->2)-alpha-D-mannosyl-(1->6)-2-O-[(2-aminoethyl)phosphoryl]-alpha-D-mannosyl-(1->4)-alpha-D-glucosaminyl}-O-acyl-1-phosphatidyl-1D-myo-inositol [endoplasmic reticulum] + phosphatidylethanolamine backbone [endoplasmic reticulum] → 6-[6-(2-aminoethylphosphoryl)-alpha-mannosyl-(1->6)-2-(2-aminoethylphosphoryl)-alpha-mannosyl-(1->6)-alpha-2-(2-aminoethylphosphoryl)mannosyl-(1->4)-alpha-glucosaminyl]-O-acyl-1-phosphatidyl-1D-myo-inositol [endoplasmic reticulum] + diglyceride backbone [endoplasmic reticulum] | several | 2.-.-.- | GPI11 | 10793139
r_0523_REV_EXP_1: GPI-anchor assembly, step 9 (reversible) | 0.00710965 prot_Q06636 [cytoplasm] + 6-[6-(2-aminoethylphosphoryl)-alpha-mannosyl-(1->6)-2-(2-aminoethylphosphoryl)-alpha-mannosyl-(1->6)-alpha-2-(2-aminoethylphosphoryl)mannosyl-(1->4)-alpha-glucosaminyl]-O-acyl-1-phosphatidyl-1D-myo-inositol [endoplasmic reticulum] + diglyceride backbone [endoplasmic reticulum] → 6-O-{alpha-D-mannosyl-(1->2)-alpha-D-mannosyl-(1->6)-2-O-[(2-aminoethyl)phosphoryl]-alpha-D-mannosyl-(1->4)-alpha-D-glucosaminyl}-O-acyl-1-phosphatidyl-1D-myo-inositol [endoplasmic reticulum] + phosphatidylethanolamine backbone [endoplasmic reticulum] | several | 2.-.-.- | GPI11 | 10793139
r_0522_REV: GPI-anchor assembly, step 8 (reversible) | 0.284305 prot_P30777 [cytoplasm] + 6-O-{alpha-D-mannosyl-(1->2)-alpha-D-mannosyl-(1->6)-2-O-[(2-aminoethyl)phosphoryl]-alpha-D-mannosyl-(1->4)-alpha-D-glucosaminyl}-O-acyl-1-phosphatidyl-1D-myo-inositol [endoplasmic reticulum] → 6-O-{alpha-D-mannosyl-(1->6)-2-O-[(2-aminoethyl)phosphoryl]-alpha-D-mannosyl-(1->4)-alpha-D-glucosaminyl}-O-acyl-1-phosphatidyl-1D-myo-inositol [endoplasmic reticulum] + dolichyl D-mannosyl phosphate [endoplasmic reticulum] | several | 2.4.1.- | GPI10 | 11102867
r_0522: GPI-anchor assembly, step 8 | 0.790811 prot_P30777 [cytoplasm] + 6-O-{alpha-D-mannosyl-(1->6)-2-O-[(2-aminoethyl)phosphoryl]-alpha-D-mannosyl-(1->4)-alpha-D-glucosaminyl}-O-acyl-1-phosphatidyl-1D-myo-inositol [endoplasmic reticulum] + dolichyl D-mannosyl phosphate [endoplasmic reticulum] → 6-O-{alpha-D-mannosyl-(1->2)-alpha-D-mannosyl-(1->6)-2-O-[(2-aminoethyl)phosphoryl]-alpha-D-mannosyl-(1->4)-alpha-D-glucosaminyl}-O-acyl-1-phosphatidyl-1D-myo-inositol [endoplasmic reticulum] | several | 2.4.1.- | GPI10 | 11102867
r_0523_EXP_2: GPI-anchor assembly, step 9 | 0.0325436 prot_Q07830 [cytoplasm] + 6-O-{alpha-D-mannosyl-(1->2)-alpha-D-mannosyl-(1->6)-2-O-[(2-aminoethyl)phosphoryl]-alpha-D-mannosyl-(1->4)-alpha-D-glucosaminyl}-O-acyl-1-phosphatidyl-1D-myo-inositol [endoplasmic reticulum] + phosphatidylethanolamine backbone [endoplasmic reticulum] → 6-[6-(2-aminoethylphosphoryl)-alpha-mannosyl-(1->6)-2-(2-aminoethylphosphoryl)-alpha-mannosyl-(1->6)-alpha-2-(2-aminoethylphosphoryl)mannosyl-(1->4)-alpha-glucosaminyl]-O-acyl-1-phosphatidyl-1D-myo-inositol [endoplasmic reticulum] + diglyceride backbone [endoplasmic reticulum] | several | 2.-.-.- | GPI13 | 10793139
r_0523_REV_EXP_2: GPI-anchor assembly, step 9 (reversible) | 0.0325436 prot_Q07830 [cytoplasm] + 6-[6-(2-aminoethylphosphoryl)-alpha-mannosyl-(1->6)-2-(2-aminoethylphosphoryl)-alpha-mannosyl-(1->6)-alpha-2-(2-aminoethylphosphoryl)mannosyl-(1->4)-alpha-glucosaminyl]-O-acyl-1-phosphatidyl-1D-myo-inositol [endoplasmic reticulum] + diglyceride backbone [endoplasmic reticulum] → 6-O-{alpha-D-mannosyl-(1->2)-alpha-D-mannosyl-(1->6)-2-O-[(2-aminoethyl)phosphoryl]-alpha-D-mannosyl-(1->4)-alpha-D-glucosaminyl}-O-acyl-1-phosphatidyl-1D-myo-inositol [endoplasmic reticulum] + phosphatidylethanolamine backbone [endoplasmic reticulum] | several | 2.-.-.- | GPI13 | 10793139
r_4322: GPI mannosyltransferase 4 (EC 2.4.1.-) (GPI mannosyltransferase IV) (GPI-MT-IV) | 5.89133 prot_Q04174 [cytoplasm] + dolichyl D-mannosyl phosphate [endoplasmic reticulum] + G00149 [endoplasmic reticulum] → dolichyl phosphate [endoplasmic reticulum] + H+ [endoplasmic reticulum] + G00140 [endoplasmic reticulum] | several | 2.4.1.- | SMP3 | -
r_4322_REV: GPI mannosyltransferase 4 (EC 2.4.1.-) (GPI mannosyltransferase IV) (GPI-MT-IV) (reversible) | 9.30895 prot_Q04174 [cytoplasm] + dolichyl phosphate [endoplasmic reticulum] + H+ [endoplasmic reticulum] + G00140 [endoplasmic reticulum] → dolichyl D-mannosyl phosphate [endoplasmic reticulum] + G00149 [endoplasmic reticulum] | several | 2.4.1.- | SMP3 | -
r_4234: Phosphatidylinositol N-acetylglucosaminyltransferase subunit GPI19 (GPI-GlcNAc transferase complex subunit GPI19) (GPI-GnT subunit GPI19) (EC 2.4.1.198) | 0.0816157 prot_P32363 [cytoplasm] + 0.051887 prot_P46961 [cytoplasm] + 0.112056 prot_P53306 [cytoplasm] + 0.0427128 prot_P53961 [cytoplasm] + 0.0128041 prot_P62651 [cytoplasm] + 0.0256274 prot_Q04082 [cytoplasm] + UDP-N-acetyl-alpha-D-glucosamine [endoplasmic reticulum] + 1-phosphatidyl-1D-myo-inositol [endoplasmic reticulum] → H+ [endoplasmic reticulum] + UDP [endoplasmic reticulum] + G00143 [endoplasmic reticulum] | several | 2.4.1.198 | GPI19 and GPI1 and GPI15 and GPI2 and SPT14 and ERI1 | -
r_4234_REV: Phosphatidylinositol N-acetylglucosaminyltransferase subunit GPI19 (GPI-GlcNAc transferase complex subunit GPI19) (GPI-GnT subunit GPI19) (EC 2.4.1.198) (reversible) | 0.0674945 prot_P32363 [cytoplasm] + 0.0429095 prot_P46961 [cytoplasm] + 0.0926683 prot_P53306 [cytoplasm] + 0.0353226 prot_P53961 [cytoplasm] + 0.0105887 prot_P62651 [cytoplasm] + 0.0211933 prot_Q04082 [cytoplasm] + H+ [endoplasmic reticulum] + UDP [endoplasmic reticulum] + G00143 [endoplasmic reticulum] → UDP-N-acetyl-alpha-D-glucosamine [endoplasmic reticulum] + 1-phosphatidyl-1D-myo-inositol [endoplasmic reticulum] | several | 2.4.1.198 | GPI19 and GPI1 and GPI15 and GPI2 and SPT14 and ERI1 | -

Genes: GWT1, GPI12, PBN1, GPI14, MCD4, GPI18, GPI10, GPI11, GPI13, GPI19, GPI1, GPI15, GPI2, SPT14, ERI1, SMP3